Glyoxylate and dicarboxylate metabolism in Escherichia coli O111 H8 str CVM9574
Subsystem of AGORA2 Escherichia coli O111 H8 str CVM9574, a genome-scale metabolic model of Escherichia coli O111 H8 str CVM9574, version 2.01. It holds 16 reactions and 24 genes.

- Formate + Nicotinamide adenine dinucleotide => Carbon dioxide + Nicotinamide adenine dinucleotide - reduced in the cytosol. Formate Dehydrogenase (EC 1.2.1.2), encoded by BC92_RS15165 or (BC92_RS0127560 or BC92_RS0127555) or BC92_RS15170 or BC92_RS15040 or BC92_RS12135 or BC92_RS12145 or BC92_RS12140 or BC92_RS12125. Rhea 15988; KEGG R00519; MetaNetX MNXR99475.
- Coenzyme A + proton + L-malate <=> Acetyl-CoA + glyoxylate + Water in the cytosol. Glyoxylate synthase, reversible (EC 2.3.3.9), encoded by 1165943.3.2546_44.peg or 1165943.3.531_45.peg. MetaNetX MNXR3388.
- 2 glyoxylate + proton => 2-Hydroxy-3-oxopropanoate + Carbon dioxide in the cytosol. glyoxalate carboligase (EC 4.1.1.47), encoded by BC92_RS05945. MetaNetX MNXR2736.
- 3-hydroxypyruvate <=> 2-Hydroxy-3-oxopropanoate in the cytosol. hydroxypyruvate isomerase (EC 5.3.1.22), encoded by BC92_RS05940 or BC92_RS25230. MetaNetX MNXR3014.
- 2-Hydroxy-3-oxopropanoate + proton + Nicotinamide adenine dinucleotide - reduced => D-glycerate + Nicotinamide adenine dinucleotide in the cytosol. tartronate semialdehyde reductase irreversible, encoded by BC92_RS19105 or BC92_RS05935.
- 2-Hydroxy-3-oxopropanoate + proton + Nicotinamide adenine dinucleotide phosphate - reduced <=> D-glycerate + Nicotinamide adenine dinucleotide phosphate in the cytosol. tartronate semialdehyde reductase, NADP (EC 1.1.1.60), encoded by BC92_RS05935 or BC92_RS19105. MetaNetX MNXR6034.
- proton + (S)-lactaldehyde + Nicotinamide adenine dinucleotide - reduced <=> (S)-propane-1,2-diol + Nicotinamide adenine dinucleotide in the cytosol. lacaldehyde reductase (S-propane-1,2-diol forming) (EC 1.1.1.77), encoded by BC92_RS25555. Rhea 15936; KEGG R02258; MetaNetX MNXR95714.
- 2-phosphonatoglycolate(3-) + Water => glycolate + hydrogenphosphate in the cytosol. Phosphoglycolate Phosphatase (EC 3.1.3.18), encoded by BC92_RS09735. MetaNetX MNXR4193.
- glycolate + O2 => glyoxylate + Hydrogen peroxide in the cytosol. Glycolate oxidase (EC 1.1.3.15), encoded by BC92_RS23955 and unknown gene. Rhea 25314; KEGG R00475; MetaNetX MNXR100338.
- glycolate + Ubiquinone-8 => glyoxylate + Ubiquinol-8 in the cytosol. Glycolate oxidase (EC 1.1.3.15), encoded by BC92_RS23965 and BC92_RS23960 and BC92_RS23955. MetaNetX MNXR55600.
- glycolate + Menaquinone 8 => glyoxylate + Menaquinol 8 in the cytosol. Glycolate oxidase (EC 1.1.3.15), encoded by BC92_RS23960 and BC92_RS23965 and BC92_RS23955. MetaNetX MNXR69173.
- 2-Demethylmenaquinone 8 + glycolate => 2-Demethylmenaquinol 8 + glyoxylate in the cytosol. Glycolate oxidase (EC 1.1.3.15), encoded by BC92_RS23960 and BC92_RS23965 and BC92_RS23955. MetaNetX MNXR69174.
- proton + L-tartrate => Carbon dioxide + D-glycerate in the cytosol. (R,R)-tartrate carboxy-lyase (D-glycerate-forming), irreversible, encoded by BC92_RS07340 and BC92_RS07340.
- L-tartrate => Water + Oxaloacetate in the cytosol. L(+)-tartrate dehydratase (EC 4.2.1.32), encoded by BC92_RS10865 or BC92_RS10870. MetaNetX MNXR8544.
- Nicotinamide adenine dinucleotide + L-tartrate <=> proton + Nicotinamide adenine dinucleotide - reduced + Oxaloglycolate in the cytosol. tartrate dehydrogenase (EC 1.1.1.93), encoded by BC92_RS07340 and BC92_RS07340. MetaNetX MNXR93883.
- Nicotinamide adenine dinucleotide + meso-Tartrate <=> proton + Nicotinamide adenine dinucleotide - reduced + Oxaloglycolate in the cytosol. meso-Tartaric acid:NAD+ oxidoreductase (EC 1.1.1.93), encoded by BC92_RS07340 and BC92_RS07340. MetaNetX MNXR7120.